Pathway: Vitamin B6 metabolism - Shewanella sp. MR-7
KEGG pathway shm00750
Organism: Shewanella sp. MR-7 (Prokaryotes > Bacteria > other Gammaproteobacteria > Shewanella)
The steps and any description are KEGG's general ones. This genome's genes are matched to them by orthology.
Only part of this genome's gene assignments is listed here.
Class: Metabolism > Metabolism of cofactors and vitamins

## Pyridoxal phosphate biosynthesis, erythrose-4P => pyridoxal-P (module M00124, complete in this genome)
1. D-Erythrose 4-phosphate <=> 4-Phospho-D-erythronate. D-Erythrose 4-phosphate + NAD+ + H2O <=> 4-Phospho-D-erythronate + NADH + H+ (R01825, EC 1.2.1.72). Catalysed by D-erythrose 4-phosphate dehydrogenase: Shewmr7_3249.
2. 4-Phospho-D-erythronate <=> 2-Oxo-3-hydroxy-4-phosphobutanoate. 4-Phospho-D-erythronate + NAD+ <=> 2-Oxo-3-hydroxy-4-phosphobutanoate + NADH + H+ (R04210, EC 1.1.1.290). Catalysed by erythronate-4-phosphate dehydrogenase: Shewmr7_1488.
3. 2-Oxo-3-hydroxy-4-phosphobutanoate <=> O-Phospho-4-hydroxy-L-threonine. O-Phospho-4-hydroxy-L-threonine + 2-Oxoglutarate <=> 2-Oxo-3-hydroxy-4-phosphobutanoate + L-Glutamate (R05085, EC 2.6.1.52). Catalysed by phosphoserine aminotransferase: Shewmr7_2058.
4. O-Phospho-4-hydroxy-L-threonine => 2-Amino-3-oxo-4-phosphonooxybutyrate. O-Phospho-4-hydroxy-L-threonine + NAD+ <=> 2-Amino-3-oxo-4-phosphonooxybutyrate + NADH + H+ (R05681, EC 1.1.1.262). Catalysed by 4-hydroxythreonine-4-phosphate dehydrogenase: Shewmr7_3114.
5. 2-Amino-3-oxo-4-phosphonooxybutyrate => 3-Amino-2-oxopropyl phosphate. 2-Amino-3-oxo-4-phosphonooxybutyrate <=> 3-Amino-2-oxopropyl phosphate + CO2 (R07406, EC 1.1.1.262). Catalysed by 4-hydroxythreonine-4-phosphate dehydrogenase: Shewmr7_3114.
6. 3-Amino-2-oxopropyl phosphate => Pyridoxine phosphate. 3-Amino-2-oxopropyl phosphate + 1-Deoxy-D-xylulose 5-phosphate <=> Pyridoxine phosphate + Orthophosphate + 2 H2O (R05838, EC 2.6.99.2). Catalysed by pyridoxine 5-phosphate synthase: Shewmr7_2927.
7. Pyridoxine phosphate => Pyridoxal phosphate. Pyridoxine phosphate + Oxygen <=> Hydrogen peroxide + Pyridoxal phosphate (R00278, EC 1.4.3.5). Catalysed by pyridoxamine 5'-phosphate oxidase: Shewmr7_1634.

## Further reactions
O-Phospho-4-hydroxy-L-threonine => 4-Hydroxy-L-threonine. O-Phospho-4-hydroxy-L-threonine + H2O <=> 4-Hydroxy-L-threonine + Orthophosphate (R05086, EC 4.2.3.1). Catalysed by threonine synthase: Shewmr7_1211.
Pyridoxine <=> Pyridoxal. Pyridoxine + Oxygen <=> Pyridoxal + Hydrogen peroxide (R01711, EC 1.4.3.5). Catalysed by pyridoxamine 5'-phosphate oxidase: Shewmr7_1634.
Pyridoxamine phosphate => Pyridoxal phosphate. Pyridoxamine phosphate + H2O + Oxygen <=> Pyridoxal phosphate + Ammonia + Hydrogen peroxide (R00277, EC 1.4.3.5). Catalysed by pyridoxamine 5'-phosphate oxidase: Shewmr7_1634.
Pyridoxamine <=> Pyridoxal. Pyridoxamine + H2O + Oxygen <=> Pyridoxal + Ammonia + Hydrogen peroxide (R01710, EC 1.4.3.5). Catalysed by pyridoxamine 5'-phosphate oxidase: Shewmr7_1634.

## Modules complete in this genome
Pyridoxal phosphate biosynthesis, erythrose-4P => pyridoxal-P (M00124)
